One subsystem of Path2Models BMID000000141899, a genome-scale metabolic model of Clostridium sp. (strain SY8519): 20 reactions and 24 genes.
The model assigns no subsystems; reactions are grouped by the KEGG pathway of their KEGG reaction, so a group may be only a fragment of its pathway. Arrows are two-way because the pipeline did not curate directions.

- H2O + 5,6-dihydrouracil <-> H(+) + N-carbamoyl-beta-alaninate in the intracellular. 5,6-Dihydrouracil amidohydrolase (EC 3.5.2.2), encoded by CXIVA_03310 or CXIVA_19160.
- H(+) + 2 pyruvate <-> CO(2) + 2-acetyllactate in the intracellular. pyruvate:pyruvate acetaldehydetransferase (decarboxylating) (EC 2.2.1.6, 4.1.3.18), encoded by CXIVA_16510 or CXIVA_21870 or CXIVA_24100 or MetaCyc_GHDR_1696_MONOMER.
- H(+) + 2-acetyllactate + NADPH <-> NADP(+) + 2,3-dihydroxy-3-methylbutanoate in the intracellular. 2,3-Dihydroxy-3-methylbutanoate:NADP+ oxidoreductase (isomerizing) (EC 1.1.1.86), encoded by CXIVA_24090 or MetaCyc_GHDR_2461_MONOMER.
- 2,3-dihydroxy-3-methylbutanoate <-> H2O + 3-methyl-2-oxobutanoate in the intracellular. 2,3-Dihydroxy-3-methylbutanoate hydro-lyase (EC 4.2.1.9), encoded by CXIVA_21860 or MetaCyc_GHDR_2237_MONOMER.
- 3-methyl-2-oxobutanoate + L-glutamate <-> L-valine zwitterion + 2-oxoglutarate in the intracellular. L-Valine:2-oxoglutarate aminotransferase (EC 2.6.1.42, 2.6.1.6), encoded by CXIVA_16530 or MetaCyc_GHDR_1697_MONOMER.
- (6R)-5,10-methylenetetrahydrofolate + H2O + 3-methyl-2-oxobutanoate <-> (6S)-5,6,7,8-tetrahydrofolate + 2-dehydropantoate in the intracellular. 5,10-Methylenetetrahydrofolate:3-methyl-2-oxobutanoate hydroxymethyltransferase (EC 2.1.2.11), encoded by CXIVA_22130.
- H(+) + NADPH + 2-dehydropantoate <-> NADP(+) + (R)-pantoate in the intracellular. (R)-Pantoate:NADP+ 2-oxidoreductase (EC 1.1.1.169), encoded by CXIVA_10620 or CXIVA_11110.
- H(+) + diphosphate(3-) + AMP + (R)-pantothenate <-> beta-alanine zwitterion + ATP + (R)-pantoate in the intracellular. (R)-Pantoate:beta-alanine ligase (AMP-forming) (EC 6.3.2.1), encoded by CXIVA_22140.
- H(+) + L-aspartate(1-) <-> CO(2) + beta-alanine zwitterion in the intracellular. L-aspartate 1-carboxy-lyase (beta-alanine-forming) (EC 4.1.1.11, 4.1.1.15), encoded by CXIVA_22150.
- H2O + (R)-pantothenate <-> beta-alanine zwitterion + (R)-pantoate in the intracellular. Pantothenate amidohydrolase (EC 3.5.1.22), encoded by CXIVA_22140.
- H(+) + N-[(R)-4-phosphonatopantothenoyl]-L-cysteinate <-> CO(2) + D-pantetheine 4'-phosphate in the intracellular. N-[(R)-4'-Phosphopantothenoyl]-L-cysteine carboxy-lyase (EC 4.1.1.36), encoded by CXIVA_22160 or MetaCyc_GHDR_2267_MONOMER.
- H(+) + D-pantetheine 4'-phosphate + ADP <-> pantetheine + ATP in the intracellular. ATP:pantothenate 4'-phosphotransferase (EC 2.7.1.33, 2.7.1.34), encoded by CXIVA_07530.
- H(+) + ATP + D-pantetheine 4'-phosphate <-> diphosphate(3-) + 3'-dephospho-CoA(2-) in the intracellular. ATP:pantetheine-4'-phosphate adenylyltransferase (EC 2.7.7.3), encoded by CXIVA_22860 or MetaCyc_GHDR_2106_MONOMER.
- H(+) + CoA + ADP <-> ATP + 3'-dephospho-CoA(2-) in the intracellular. ATP:dephospho-CoA 3'-phosphotransferase (EC 2.7.1.24), encoded by CXIVA_20550 or MetaCyc_GHDR_2106_MONOMER.
- H2O + 3'-dephospho-CoA(2-) <-> 2 H(+) + AMP + D-pantetheine 4'-phosphate in the intracellular. Dephospho-CoA nucleotidohydrolase (EC 3.6.1.9), encoded by CXIVA_22860.
- H(+) + diphosphate(3-) + AMP + N-[(R)-4-phosphonatopantothenoyl]-L-cysteinate <-> ATP + (R)-4'-phosphopantothenate + L-cysteine zwitterion in the intracellular. (R)-4'-Phosphopantothenate:L-cysteine ligase (EC 6.3.2.5), encoded by CXIVA_22160.
- (R)-4'-phosphopantothenate + L-cysteine zwitterion + CTP(3-) <-> H(+) + diphosphate(3-) + CMP + N-[(R)-4-phosphonatopantothenoyl]-L-cysteinate in the intracellular. (R)-4'-Phosphopantothenate:L-cysteine ligase (EC 6.3.2.5), encoded by CXIVA_22160 or MetaCyc_GHDR_2267_MONOMER.
- H(+) + N-[(R)-4-phosphonatopantothenoyl]-L-cysteinate + ADP <-> ATP + N-[(R)-pantothenoyl]-L-cysteinate in the intracellular. ATP:pantothenate 4'-phosphotransferase (EC 2.7.1.33), encoded by CXIVA_07530.
- H(+) + (R)-4'-phosphopantothenate + ADP <-> ATP + (R)-pantothenate in the intracellular. ATP:pantothenate 4'-phosphotransferase (EC 2.7.1.33), encoded by CXIVA_07530.
- CoA + apo-[acyl-carrier protein] <-> adenosine 3',5'-bisphosphate + holo-[acyl-carrier protein] in the intracellular. CoA:apo-[acyl-carrier-protein] pantetheinephosphotransferase (EC 2.7.8.-, 2.7.8.7), encoded by CXIVA_08900.

Genes: CXIVA_03310, CXIVA_19160, CXIVA_16530, MetaCyc_GHDR_1697_MONOMER, CXIVA_21860, MetaCyc_GHDR_2237_MONOMER, CXIVA_16510, CXIVA_21870, CXIVA_24100, MetaCyc_GHDR_1696_MONOMER, CXIVA_22140, CXIVA_22150, CXIVA_20550, MetaCyc_GHDR_2106_MONOMER, CXIVA_07530, CXIVA_22160, MetaCyc_GHDR_2267_MONOMER, CXIVA_10620, CXIVA_11110, CXIVA_22130, CXIVA_24090, MetaCyc_GHDR_2461_MONOMER, CXIVA_22860, CXIVA_08900

Subsystem: Pantothenate and CoA biosynthesis